Purine and Pyrimidine Biosynthesis in an organism or community that the file does not name
Subsystem of SRR9219898.asm1 (Gibbons-Lab/2021_microbiome_course_data), a genome-scale metabolic model of an organism or community that the file does not name. It holds 31 reactions and 35 genes.
The model file names no subsystems; reactions are grouped by the subsystem or pathway that their identifiers have in BiGG, VMH, KEGG or MetaCyc, so a group may be only a fragment of its pathway.

reaction | equation | compartment | EC | gene rule | PMID
Phosphoribosylaminoimidazole carboxylase (mutase rxn) | 5-amino-1-(5-phospho-D-ribosyl)imidazole-4-carboxylate ⇌ 5-phosphoribosyl-5-carboxyaminoimidazole | cytosol | 5.4.99.18 | k141_179_31 | -
Aminoimidazole riboside kinase | Aminoimidazole-riboside + ATP → ADP + 5-amino-1-(5-phospho-D-ribosyl)imidazole + 3 H+ | cytosol | - | k141_151_87 | -
Phosphoribosylaminoimidazole carboxylase | 5-amino-1-(5-phospho-D-ribosyl)imidazole + ATP + Bicarbonate → 5-phosphoribosyl-5-carboxyaminoimidazole + ADP + H+ + Phosphate | cytosol | 6.3.4.18 | k141_179_32 | -
Aspartate carbamoyltransferase | L-Aspartate + Carbamoyl phosphate → N-Carbamoyl-L-aspartate + H+ + Phosphate | cytosol | 2.1.3.2 | k141_235_112 or k141_25_104 or (k141_235_111 and k141_235_112) | -
Dihydroorotase | (S)-Dihydroorotate + H2O ⇌ N-Carbamoyl-L-aspartate + H+ | cytosol | 3.5.2.3 | k141_12_15 or k141_179_93 or k141_235_112 or k141_59_147 | -
CTP synthase (glutamine) | ATP + L-Glutamine + H2O + UTP → ADP + CTP + L-Glutamate + 2 H+ + Phosphate | cytosol | 6.3.4.2 | k141_236_2 | -
Dihydoorotic acid dehydrogenase (quinone8) | (S)-Dihydroorotate + Ubiquinone-8 → Orotate + Ubiquinol-8 | cytosol | - | k141_23_37 | -
Orotate phosphoribosyltransferase | Orotidine 5'-phosphate + Diphosphate ⇌ Orotate + 5-Phospho-alpha-D-ribose 1-diphosphate | cytosol | 2.4.2.10 | k141_207_48 | -
Glutamine phosphoribosyldiphosphate amidotransferase | L-Glutamine + H2O + 5-Phospho-alpha-D-ribose 1-diphosphate → L-Glutamate + Diphosphate + 5-Phospho-beta-D-ribosylamine | cytosol | 2.4.2.14 | k141_45_43 | -
Phosphoribosylglycinamide synthase | ATP + Glycine + 5-Phospho-beta-D-ribosylamine ⇌ ADP + N1-(5-Phospho-D-ribosyl)glycinamide + H+ + Phosphate | cytosol | 6.3.4.13 | k141_180_2 | -
Phosphoribosylglycinamide formyltransferase | 10-Formyltetrahydrofolate + N1-(5-Phospho-D-ribosyl)glycinamide ⇌ N2-Formyl-N1-(5-phospho-D-ribosyl)glycinamide + H+ + 5,6,7,8-Tetrahydrofolate | cytosol | 2.1.2.2 | k141_180_2 or k141_63_113 or k141_94_19 | -
Phosphoribosylformylglycinamidine synthase | ATP + N2-Formyl-N1-(5-phospho-D-ribosyl)glycinamide + L-Glutamine + H2O → ADP + 2-(Formamido)-N1-(5-phospho-D-ribosyl)acetamidine + L-Glutamate + 2 H+ + Phosphate | cytosol | 6.3.5.3 | k141_94_78 | -
Phosphoribosylaminoimidazole synthase | ATP + 2-(Formamido)-N1-(5-phospho-D-ribosyl)acetamidine → ADP + 5-amino-1-(5-phospho-D-ribosyl)imidazole + H+ + Phosphate | cytosol | 6.3.3.1 | k141_180_2 or k141_94_18 | -
Phosphoribosylaminoimidazolecarboxamide formyltransferase | 10-Formyltetrahydrofolate + 5-Amino-1-(5-Phospho-D-ribosyl)imidazole-4-carboxamide ⇌ 5-Formamido-1-(5-phospho-D-ribosyl)imidazole-4-carboxamide + 5,6,7,8-Tetrahydrofolate | cytosol | 2.1.2.3 | k141_180_1 | -
IMP cyclohydrolase | H2O + IMP ⇌ 5-Formamido-1-(5-phospho-D-ribosyl)imidazole-4-carboxamide | cytosol | 2.1.2.3, 3.5.4.10 | k141_180_1 | -
GAR transformylase-T | ATP + Formate + N1-(5-Phospho-D-ribosyl)glycinamide → ADP + N2-Formyl-N1-(5-phospho-D-ribosyl)glycinamide + H+ + Phosphate | cytosol | 2.1.2.- | k141_63_113 or k141_94_19 | -
Dihydroorotic acid (menaquinone-8) | (S)-Dihydroorotate + Menaquinone 8 → Menaquinol 8 + Orotate | cytosol | - | k141_23_37 | -
Dihydoorotic acid dehydrogenase  irreversible | (S)-Dihydroorotate + O2 → Hydrogen peroxide + Orotate | cytosol | 1.3.99.11 | k141_23_37 or k141_97_127 | -
Orotidine-5'-phosphate decarboxylase | H+ + Orotidine 5'-phosphate → CO2 + UMP | cytosol | 4.1.1.23 | k141_155_32 or k141_207_48 | -
Phosphoribosylaminoimidazolesuccinocarboxamide synthase | 5-amino-1-(5-phospho-D-ribosyl)imidazole-4-carboxylate + L-Aspartate + ATP → (S)-2-[5-Amino-1-(5-phospho-D-ribosyl)imidazole-4-carboxamido]succinate + ADP + H+ + Phosphate | cytosol | 6.3.2.6 | k141_32_52 | -
Adenylosuccinate lyase | (S)-2-[5-Amino-1-(5-phospho-D-ribosyl)imidazole-4-carboxamido]succinate ⇌ 5-Amino-1-(5-Phospho-D-ribosyl)imidazole-4-carboxamide + Fumarate | cytosol | 4.3.2.2 | k141_59_77 | -
Adenylsuccinate lyase | N6-(1,2-Dicarboxyethyl)-AMP ⇌ AMP + Fumarate | cytosol | 4.3.2.2 | k141_59_77 | -
Fumarate dependent DHORD | (S)-Dihydroorotate + Fumarate → Orotate + Succinate | cytosol | 1.3.98.1 | k141_23_37 | -
Pseudouridine kinase | ATP + Pseudouridine → ADP + H+ + Pseudouridine 5 phosphate | cytosol | - | k141_97_108 | -
YUMP synthetase | Alpha-D-Ribose 5-phosphate + Uracil ⇌ H2O + Pseudouridine 5 phosphate | cytosol | - | k141_25_79 or k141_61_49 or k141_97_109 or (k141_14_13 and k141_237_2 and k141_97_90) | -
Adenylosuccinate synthase | L-Aspartate + GTP + IMP → N6-(1,2-Dicarboxyethyl)-AMP + GDP + 2 H+ + Phosphate | cytosol | 6.3.4.4 | k141_235_42 | -
Guanylate kinase  GMPdATP | DATP + GMP ⇌ DADP + GDP | cytosol | 2.7.4.8 | k141_207_54 | -
GMP reductase | GMP + 2 H+ + Nicotinamide adenine dinucleotide phosphate - reduced → IMP + Nicotinamide adenine dinucleotide phosphate + Ammonium | cytosol | 1.7.1.7 | k141_25_35 | -
IMP dehydrogenase | H2O + IMP + Nicotinamide adenine dinucleotide → H+ + Nicotinamide adenine dinucleotide - reduced + Xanthosine 5'-phosphate | cytosol | 1.1.1.205 | k141_94_28 | -
GMP synthase | ATP + Ammonium + Xanthosine 5'-phosphate → AMP + GMP + 2 H+ + Diphosphate | cytosol | 6.3.5.2 | k141_94_27 | -
GMP synthase | ATP + L-Glutamine + H2O + Xanthosine 5'-phosphate → AMP + L-Glutamate + GMP + 2 H+ + Diphosphate | cytosol | 6.3.5.2 | k141_94_27 | -